One subsystem of AGORA 1.03 Rothia mucilaginosa DY-18, a genome-scale metabolic model of Rothia mucilaginosa DY-18: 7 reactions and 3 genes.

1. Deoxycytidine Deaminase, EC 3.5.4.5
   Deoxycytidine + H2O + H+ → Deoxyuridine + Ammonium  (cytosol)
   Genes: g.2950.peg.846

2. DUTP Diphosphatase, EC 3.6.1.-, 3.6.1.23, 3.6.1.9
   dUTP + H2O → dUMP + H+ + Diphosphate  (cytosol)
   Genes: g.2950.peg.171 or g.2950.peg.1481

3. 5-Nucleotidase (dUMP), EC 3.1.3.5, 3.1.3.89
   dUMP + H2O → Deoxyuridine + phosphate  (cytosol)

4. 5-Nucleotidase (UMP), EC 3.1.3.5
   H2O + UMP → phosphate + Uridine  (cytosol)

5. 5-Nucleotidase (CMP), EC 3.1.3.5, 3.1.3.91
   CMP + H2O → Cytidine + phosphate  (cytosol)

6. Cytidine Deaminase, EC 3.5.4.5
   Cytidine + H2O + H+ → Ammonium + Uridine  (cytosol)
   Genes: g.2950.peg.846

7. 5-Nucleotidase (dTMP), EC 3.1.3.35, 3.1.3.5, 3.1.3.89
   dTMP + H2O → phosphate + Thymidine  (cytosol)

Subsystem: Pyrimidine catabolism